1323.0 (lanl/friendlyNets): Porphyrin and chlorophyll metabolism
Organism: Faecalicoccus pleomorphus
14 reactions and 2 genes.
The model file names no subsystems; reactions are grouped by the subsystem or pathway that their identifiers have in BiGG, VMH, KEGG or MetaCyc, so a group may be only a fragment of its pathway.

- NAD + Precorrin 2 -> Sirohydrochlorin + NADH + 2 H+ in the cytosol. S-Adenosyl-L-methionine:uroporphyrin-III C-methyltransferase (EC 1.3.1.76), no gene assigned.
- Sirohydrochlorin + Fe2+ -> 2 H+ + Siroheme in the cytosol. S-Adenosyl-L-methionine:uroporphyrin-III C-methyltransferase (EC 4.99.1.4), no gene assigned.
- ATP + H+ + Cobinamide -> Triphosphate + Adenosyl cobinamide in the cytosol. ATP:cobinamide Cobeta-adenosyltransferase (EC 2.5.1.17), no gene assigned.
- Adenosyl cobinamide + ATP -> Adenosyl cobinamide phosphate + ADP + H+ in the cytosol. Adenosyl cobinamide kinase (EC 2.7.1.156), no gene assigned.
- GTP + Adenosyl cobinamide phosphate -> Adenosylcobinamide-GDP + PPi + H+ in the cytosol. Adenosyl cobinamide phosphate guanyltransferase (EC 2.7.7.62), no gene assigned.
- alpha-Ribazole + Adenosylcobinamide-GDP -> H+ + GMP + Calomide in the cytosol. Adenosylcobalamin 5'-phosphate synthase (EC 2.7.8.26), no gene assigned.
- Nicotinate ribonucleotide + Dimethylbenzimidazole -> H+ + Niacin + alpha-Ribazole 5'-phosphate in the cytosol. Nicotinate-nucleotide:dimethylbenzimidazole phospho-D-ribosyltransferase (EC 2.4.2.21), no gene assigned.
- alpha-Ribazole 5'-phosphate + H2O -> alpha-Ribazole + Phosphate in the cytosol. alpha-ribazole 5-phosphate phosphatase (EC 3.1.3.73), no gene assigned.
- 4 Porphobilinogen + H2O -> Hydroxymethylbilane + 4 NH3 in the cytosol. porphobilinogen:(4-[2-carboxyethyl]-3-[carboxymethyl]pyrrol-2-yl)methyltransferase (hydrolysing) (EC 2.5.1.61, 4.3.1.8), encoded by WP_117446939.1.
- Hydroxymethylbilane -> H2O + UroporphyrinogenIII in the cytosol. Hydroxymethylbilane hydro-lyase(cyclizing) (EC 4.2.1.75), no gene assigned.
- tRNA-Glu + ATP + L-Glutamate -> L-Glutamyl-tRNA-Glu + PPi + AMP + H+ in the cytosol. L-Glutamate:tRNA(Glu) ligase (AMP-forming) (EC 6.1.1.17, 6.1.1.24), encoded by WP_117446563.1 or WP_117446563.1.
- NADPH + H+ + L-Glutamyl-tRNA-Glu -> NADP + L-Glutamate1-semialdehyde + tRNA-Glu in the cytosol. L-glutamate-semialdehyde: NADP+ oxidoreductase(L-glutamyl-tRNA(Glu)-forming) (EC 1.2.1.70), no gene assigned.
- L-Glutamate1-semialdehyde -> 5-Aminolevulinate in the cytosol. (S)-4-Amino-5-oxopentanoate 4,5-aminomutase (EC 5.4.3.8), no gene assigned.
- 2 5-Aminolevulinate -> 2 H2O + H+ + Porphobilinogen in the cytosol. 5-aminolevulinate hydro-lyase (adding 5-aminolevulinate and cyclizing; porphobilinogen-forming) (EC 4.2.1.24), no gene assigned.

Genes: WP_117446939.1, WP_117446563.1